One subsystem of 638_or_mb1_mdr_rdr_dp_mb2_lib_bz_fix (JorgeAEP/JorgeEspejel_MasterThesis), a genome-scale metabolic model of an organism or community that the file does not name: 3 reactions and 3 genes.
The model file names no subsystems; reactions are grouped by the subsystem or pathway that their identifiers have in BiGG, VMH, KEGG or MetaCyc, so a group may be only a fragment of its pathway.

1. 4HGLSD, EC 1.2.1.88
   L 4 Hydroxyglutamate semialdehyde + H2O + NAD+ <-> L erythro 4 Hydroxyglutamate + 2 H+ + NADH  (cytosol)
   Genes: PIEJJB_03358
   Rhea 31243, 31244; KEGG R05051; MetaNetX MNXR95015

2. Glycerate kinase, EC 2.7.1.31
   ATP + (R)-Glycerate -> 3-Phospho-D-glycerate + ADP + H+  (cytosol)
   Genes: PIEJJB_00650
   Rhea 23516, 23517; KEGG R01514; MetaNetX MNXR100328

3. Glycolate dehydrogenase (NAD), EC 1.1.1.26, 1.1.1.29, 1.1.1.79
   Glyoxylate + H+ + NADH -> Glycolate + NAD+  (cytosol)
   Genes: PIEJJB_00837
   Rhea 18229, 18230; KEGG R00717; MetaNetX MNXR100331

Genes: PIEJJB_03358, PIEJJB_00650, PIEJJB_00837

Subsystem: Glyoxylate Metabolism